Biosynthesis of amino acids - Mycolicibacterium psychrotolerans
KEGG pathway mpsc01230
Organism: Mycolicibacterium psychrotolerans (Prokaryotes > Bacteria > Actinomycetota > Mycolicibacterium)
The steps and any description are KEGG's general ones. This genome's genes are matched to them by orthology.
Class: Pathway map

Valine/isoleucine biosynthesis, pyruvate => valine / 2-oxobutanoate => isoleucine (module M00019, complete in this genome)
(1) Pyruvate => (S)-2-Acetolactate. (S)-2-Acetolactate + CO2 <=> 2 Pyruvate (R00226, EC 2.2.1.6). Catalysed by acetolactate synthase I/II/III large subunit: MPSYJ_07020, ilvX (MPSYJ_16540), MPSYJ_19080, ilvB (MPSYJ_45410), MPSYJ_53410; acetolactate synthase I/III small subunit: ilvH (MPSYJ_45400).
(2) (S)-2-Acetolactate <=> 3-Hydroxy-3-methyl-2-oxobutanoic acid (R05071, EC 1.1.1.86). Catalysed by ketol-acid reductoisomerase: ilvC (MPSYJ_45390).
(3) 3-Hydroxy-3-methyl-2-oxobutanoic acid => (R)-2,3-Dihydroxy-3-methylbutanoate. (R)-2,3-Dihydroxy-3-methylbutanoate + NADP+ <=> 3-Hydroxy-3-methyl-2-oxobutanoic acid + NADPH + H+ (R04440, EC 1.1.1.86). Catalysed by ketol-acid reductoisomerase: ilvC.
- Alternative to steps 2-3: (S)-2-Acetolactate => (R)-2,3-Dihydroxy-3-methylbutanoate. (R)-2,3-Dihydroxy-3-methylbutanoate + NADP+ <=> (S)-2-Acetolactate + NADPH + H+ (R04439, EC 1.1.1.86). Catalysed by ketol-acid reductoisomerase: ilvC.
(4) (R)-2,3-Dihydroxy-3-methylbutanoate => 3-Methyl-2-oxobutanoic acid. (R)-2,3-Dihydroxy-3-methylbutanoate <=> 3-Methyl-2-oxobutanoic acid + H2O (R04441, EC 4.2.1.9). Catalysed by dihydroxy-acid dehydratase: ilvD (MPSYJ_06970).
(5) 3-Methyl-2-oxobutanoic acid <=> L-Valine. L-Valine + 2-Oxoglutarate <=> 3-Methyl-2-oxobutanoic acid + L-Glutamate (R01214, EC 2.6.1.42). Catalysed by branched-chain amino acid aminotransferase: MPSYJ_23490, ilvE (MPSYJ_30850).
(6) New starting compound: 2-Oxobutanoate => (S)-2-Aceto-2-hydroxybutanoate. Pyruvate + 2-Oxobutanoate <=> (S)-2-Aceto-2-hydroxybutanoate + CO2 (R08648, EC 2.2.1.6). Catalysed by acetolactate synthase I/II/III large subunit: MPSYJ_07020, ilvX, MPSYJ_19080, ilvB, MPSYJ_53410; acetolactate synthase I/III small subunit: ilvH.
(7) (S)-2-Aceto-2-hydroxybutanoate <=> (R)-3-Hydroxy-3-methyl-2-oxopentanoate (R05069, EC 1.1.1.86). Catalysed by ketol-acid reductoisomerase: ilvC.
(8) (R)-3-Hydroxy-3-methyl-2-oxopentanoate => (R)-2,3-Dihydroxy-3-methylpentanoate. (R)-2,3-Dihydroxy-3-methylpentanoate + NADP+ <=> (R)-3-Hydroxy-3-methyl-2-oxopentanoate + NADPH + H+ (R05068, EC 1.1.1.86). Catalysed by ketol-acid reductoisomerase: ilvC.
(9) (R)-2,3-Dihydroxy-3-methylpentanoate => (S)-3-Methyl-2-oxopentanoic acid. (R)-2,3-Dihydroxy-3-methylpentanoate <=> (S)-3-Methyl-2-oxopentanoic acid + H2O (R05070, EC 4.2.1.9). Catalysed by dihydroxy-acid dehydratase: ilvD.
(10) (S)-3-Methyl-2-oxopentanoic acid <=> L-Isoleucine. L-Isoleucine + 2-Oxoglutarate <=> (S)-3-Methyl-2-oxopentanoic acid + L-Glutamate (R02199, EC 2.6.1.42). Catalysed by branched-chain amino acid aminotransferase: MPSYJ_23490, ilvE.

Lysine biosynthesis, succinyl-DAP pathway, aspartate => lysine (module M00016, complete in this genome)
(1) L-Aspartate => 4-Phospho-L-aspartate. ATP + L-Aspartate <=> ADP + 4-Phospho-L-aspartate (R00480, EC 2.7.2.4). Catalysed by aspartate kinase: ask (MPSYJ_14220).
(2) 4-Phospho-L-aspartate => L-Aspartate 4-semialdehyde. L-Aspartate 4-semialdehyde + Orthophosphate + NADP+ <=> 4-Phospho-L-aspartate + NADPH + H+ (R02291, EC 1.2.1.11). Catalysed by aspartate-semialdehyde dehydrogenase: asd (MPSYJ_14230).
(3) L-Aspartate 4-semialdehyde => (2S,4S)-4-Hydroxy-2,3,4,5-tetrahydrodipicolinate. L-Aspartate 4-semialdehyde + Pyruvate <=> (2S,4S)-4-Hydroxy-2,3,4,5-tetrahydrodipicolinate + H2O (R10147, EC 4.3.3.7). Catalysed by 4-hydroxy-tetrahydrodipicolinate synthase: dapA (MPSYJ_42980).
(4) (2S,4S)-4-Hydroxy-2,3,4,5-tetrahydrodipicolinate => 2,3,4,5-Tetrahydrodipicolinate. 2,3,4,5-Tetrahydrodipicolinate + NAD+ + H2O <=> (2S,4S)-4-Hydroxy-2,3,4,5-tetrahydrodipicolinate + NADH + H+ (R04198, EC 1.17.1.8). Catalysed by 4-hydroxy-tetrahydrodipicolinate reductase: dapB_5 (MPSYJ_29900), dapB_7 (MPSYJ_43170). Alternatively: 2,3,4,5-Tetrahydrodipicolinate + NADP+ + H2O <=> (2S,4S)-4-Hydroxy-2,3,4,5-tetrahydrodipicolinate + NADPH + H+ (R04199, EC 1.17.1.8). Catalysed by 4-hydroxy-tetrahydrodipicolinate reductase: dapB_5, dapB_7.
(5) 2,3,4,5-Tetrahydrodipicolinate => N-Succinyl-2-L-amino-6-oxoheptanedioate. Succinyl-CoA + 2,3,4,5-Tetrahydrodipicolinate + H2O <=> CoA + N-Succinyl-2-L-amino-6-oxoheptanedioate (R04365, EC 2.3.1.117). Catalysed by 2,3,4,5-tetrahydropyridine-2,6-dicarboxylate N-succinyltransferase: dapD (MPSYJ_23460).
(6) N-Succinyl-2-L-amino-6-oxoheptanedioate => N-Succinyl-LL-2,6-diaminoheptanedioate. N-Succinyl-LL-2,6-diaminoheptanedioate + 2-Oxoglutarate <=> N-Succinyl-2-L-amino-6-oxoheptanedioate + L-Glutamate (R04475, EC 2.6.1.17). Catalysed by acetylornithine/N-succinyldiaminopimelate aminotransferase: argD (MPSYJ_37860); N-succinyldiaminopimelate aminotransferase: MPSYJ_17990.
(7) N-Succinyl-LL-2,6-diaminoheptanedioate => LL-2,6-Diaminoheptanedioate. N-Succinyl-LL-2,6-diaminoheptanedioate + H2O <=> Succinate + LL-2,6-Diaminoheptanedioate (R02734, EC 3.5.1.18). Catalysed by succinyl-diaminopimelate desuccinylase: dapE (MPSYJ_23520).
(8) LL-2,6-Diaminoheptanedioate <=> meso-2,6-Diaminoheptanedioate (R02735, EC 5.1.1.7). Catalysed by diaminopimelate epimerase: dapF (MPSYJ_42470).
(9) meso-2,6-Diaminoheptanedioate => L-Lysine. meso-2,6-Diaminoheptanedioate <=> L-Lysine + CO2 (R00451, EC 4.1.1.20). Catalysed by diaminopimelate decarboxylase: lysA (MPSYJ_24840).

Histidine biosynthesis, PRPP => histidine (module M00026, complete in this genome)
(1) 5-Phospho-alpha-D-ribose 1-diphosphate => 1-(5-Phospho-D-ribosyl)-ATP. 1-(5-Phospho-D-ribosyl)-ATP + Diphosphate <=> ATP + 5-Phospho-alpha-D-ribose 1-diphosphate (R01071, EC 2.4.2.17). Catalysed by ATP phosphoribosyltransferase: hisG (MPSYJ_32250).
(2) 1-(5-Phospho-D-ribosyl)-ATP => Phosphoribosyl-AMP. 1-(5-Phospho-D-ribosyl)-ATP + H2O <=> Phosphoribosyl-AMP + Diphosphate (R04035, EC 3.6.1.31). Catalysed by phosphoribosyl-ATP pyrophosphohydrolase: hisE (MPSYJ_32240).
(3) Phosphoribosyl-AMP => 5-(5-Phospho-D-ribosylaminoformimino)-1-(5-phosphoribosyl)-imidazole-4-carboxamide. Phosphoribosyl-AMP + H2O <=> 5-(5-Phospho-D-ribosylaminoformimino)-1-(5-phosphoribosyl)-imidazole-4-carboxamide (R04037, EC 3.5.4.19). Catalysed by phosphoribosyl-AMP cyclohydrolase: hisI (MPSYJ_38810).
(4) 5-(5-Phospho-D-ribosylaminoformimino)-1-(5-phosphoribosyl)-imidazole-4-carboxamide <=> N-(5'-Phospho-D-1'-ribulosylformimino)-5-amino-1-(5''-phospho-D-ribosyl)-4-imidazolecarboxamide (R04640, EC 5.3.1.16). Catalysed by phosphoribosyl isomerase A: priA_1 (MPSYJ_38840).
(5) N-(5'-Phospho-D-1'-ribulosylformimino)-5-amino-1-(5''-phospho-D-ribosyl)-4-imidazolecarboxamide => D-erythro-1-(Imidazol-4-yl)glycerol 3-phosphate. N-(5'-Phospho-D-1'-ribulosylformimino)-5-amino-1-(5''-phospho-D-ribosyl)-4-imidazolecarboxamide + L-Glutamine <=> D-erythro-1-(Imidazol-4-yl)glycerol 3-phosphate + 1-(5'-Phosphoribosyl)-5-amino-4-imidazolecarboxamide + L-Glutamate (R04558, EC 4.3.2.10). Catalysed by imidazole glycerol-phosphate synthase subunit HisF: hisF (MPSYJ_38820); imidazole glycerol-phosphate synthase subunit HisH: hisH (MPSYJ_38850).
(6) D-erythro-1-(Imidazol-4-yl)glycerol 3-phosphate => 3-(Imidazol-4-yl)-2-oxopropyl phosphate. D-erythro-1-(Imidazol-4-yl)glycerol 3-phosphate <=> 3-(Imidazol-4-yl)-2-oxopropyl phosphate + H2O (R03457, EC 4.2.1.19). Catalysed by imidazoleglycerol-phosphate dehydratase: hisB (MPSYJ_38860).
(7) 3-(Imidazol-4-yl)-2-oxopropyl phosphate => L-Histidinol phosphate. L-Histidinol phosphate + 2-Oxoglutarate <=> 3-(Imidazol-4-yl)-2-oxopropyl phosphate + L-Glutamate (R03243, EC 2.6.1.9). Catalysed by histidinol-phosphate aminotransferase: pat (MPSYJ_12730), hisC (MPSYJ_38870), MPSYJ_53380.
(8) L-Histidinol phosphate => L-Histidinol. L-Histidinol phosphate + H2O <=> L-Histidinol + Orthophosphate (R03013, EC 3.1.3.15). Catalysed by histidinol-phosphatase: MPSYJ_47330.
(9) L-Histidinol => L-Histidinal. L-Histidinol + NAD+ <=> L-Histidinal + NADH + H+ (R03012, EC 1.1.1.23). Catalysed by histidinol dehydrogenase: hisD (MPSYJ_38880).
(10) L-Histidinal => L-Histidine. L-Histidinal + H2O + NAD+ <=> L-Histidine + NADH + H+ (R01163, EC 1.1.1.23). Catalysed by histidinol dehydrogenase: hisD.

Shikimate pathway, phosphoenolpyruvate + erythrose-4P => chorismate (module M00022, complete in this genome)
(1) Phosphoenolpyruvate + D-Erythrose 4-phosphate => 2-Dehydro-3-deoxy-D-arabino-heptonate 7-phosphate. Phosphoenolpyruvate + D-Erythrose 4-phosphate + H2O <=> 2-Dehydro-3-deoxy-D-arabino-heptonate 7-phosphate + Orthophosphate (R01826, EC 2.5.1.54). Catalysed by 3-deoxy-7-phosphoheptulonate synthase: aroG (MPSYJ_31210).
(2) 2-Dehydro-3-deoxy-D-arabino-heptonate 7-phosphate => 3-Dehydroquinate. 2-Dehydro-3-deoxy-D-arabino-heptonate 7-phosphate <=> 3-Dehydroquinate + Orthophosphate (R03083, EC 4.2.3.4). Catalysed by 3-dehydroquinate synthase: aroB_2 (MPSYJ_40370).
(3) 3-Dehydroquinate => 3-Dehydroshikimate. 3-Dehydroquinate <=> 3-Dehydroshikimate + H2O (R03084, EC 4.2.1.10). Catalysed by 3-dehydroquinate dehydratase II: aroQ (MPSYJ_49070).
(4) 3-Dehydroshikimate => Shikimate. Reaction R02413. No gene is listed for this step.
(5) Shikimate => Shikimate 3-phosphate. ATP + Shikimate <=> ADP + Shikimate 3-phosphate (R02412, EC 2.7.1.71). Catalysed by shikimate kinase: aroK_2 (MPSYJ_40380).
(6) Shikimate 3-phosphate => 5-O-(1-Carboxyvinyl)-3-phosphoshikimate. Phosphoenolpyruvate + Shikimate 3-phosphate <=> Orthophosphate + 5-O-(1-Carboxyvinyl)-3-phosphoshikimate (R03460, EC 2.5.1.19). Catalysed by 3-phosphoshikimate 1-carboxyvinyltransferase: aroA (MPSYJ_49320).
(7) 5-O-(1-Carboxyvinyl)-3-phosphoshikimate => Chorismate. 5-O-(1-Carboxyvinyl)-3-phosphoshikimate <=> Chorismate + Orthophosphate (R01714, EC 4.2.3.5). Catalysed by chorismate synthase: aroC (MPSYJ_40390).

Glycolysis, core module involving three-carbon compounds (module M00002, complete in this genome)
(1) Glycerone phosphate <=> D-Glyceraldehyde 3-phosphate. D-Glyceraldehyde 3-phosphate <=> Glycerone phosphate (R01015, EC 5.3.1.1). Catalysed by triosephosphate isomerase (TIM): tpiA (MPSYJ_39800).
(2) D-Glyceraldehyde 3-phosphate <=> 3-Phospho-D-glyceroyl phosphate. D-Glyceraldehyde 3-phosphate + Orthophosphate + NAD+ <=> 3-Phospho-D-glyceroyl phosphate + NADH + H+ (R01061, EC 1.2.1.12). Catalysed by glyceraldehyde 3-phosphate dehydrogenase (phosphorylating): MPSYJ_39820.
(3) 3-Phospho-D-glyceroyl phosphate <=> 3-Phospho-D-glycerate. ATP + 3-Phospho-D-glycerate <=> ADP + 3-Phospho-D-glyceroyl phosphate (R01512, EC 2.7.2.3). Catalysed by phosphoglycerate kinase: pgk (MPSYJ_39810).
(4) 3-Phospho-D-glycerate <=> 2-Phospho-D-glycerate. 2-Phospho-D-glycerate <=> 3-Phospho-D-glycerate (R01518, EC 5.4.2.11). Catalysed by 2,3-bisphosphoglycerate-dependent phosphoglycerate mutase: gpmA (MPSYJ_02530).
(5) 2-Phospho-D-glycerate <=> Phosphoenolpyruvate. 2-Phospho-D-glycerate <=> Phosphoenolpyruvate + H2O (R00658, EC 4.2.1.11). Catalysed by enolase 1/2/3: eno (MPSYJ_20750).
(6) Phosphoenolpyruvate => Pyruvate. ATP + Pyruvate <=> ADP + Phosphoenolpyruvate (R00200, EC 2.7.1.40). Catalysed by pyruvate kinase: pyk (MPSYJ_38680), MPSYJ_48100.

Threonine biosynthesis, aspartate => homoserine => threonine (module M00018, complete in this genome)
(1) L-Aspartate => 4-Phospho-L-aspartate. Reaction R00480 (ask), as in step 1 of module M00016.
(2) 4-Phospho-L-aspartate => L-Aspartate 4-semialdehyde. Reaction R02291 (asd), as in step 2 of module M00016.
(3) L-Aspartate 4-semialdehyde => L-Homoserine. L-Homoserine + NAD+ <=> L-Aspartate 4-semialdehyde + NADH + H+ (R01773, EC 1.1.1.3). Catalysed by homoserine dehydrogenase: MPSYJ_24850. Alternatively: L-Homoserine + NADP+ <=> L-Aspartate 4-semialdehyde + NADPH + H+ (R01775, EC 1.1.1.3). Catalysed by homoserine dehydrogenase: MPSYJ_24850.
(4) L-Homoserine => O-Phospho-L-homoserine. ATP + L-Homoserine <=> ADP + O-Phospho-L-homoserine (R01771, EC 2.7.1.39). Catalysed by homoserine kinase: thrB (MPSYJ_24870).
(5) O-Phospho-L-homoserine => L-Threonine. O-Phospho-L-homoserine + H2O <=> L-Threonine + Orthophosphate (R01466, EC 4.2.3.1). Catalysed by threonine synthase: thrC (MPSYJ_24860).

Ornithine biosynthesis, glutamate => ornithine (module M00028, complete in this genome)
(1) L-Glutamate => N-Acetyl-L-glutamate. Acetyl-CoA + L-Glutamate <=> CoA + N-Acetyl-L-glutamate (R00259, EC 2.3.1.1). Catalysed by amino-acid N-acetyltransferase: MPSYJ_42900; glutamate N-acetyltransferase / amino-acid N-acetyltransferase: argJ (MPSYJ_37880); N-acetylglutamate synthase: MPSYJ_03440.
(2) N-Acetyl-L-glutamate => N-Acetyl-L-glutamate 5-phosphate. ATP + N-Acetyl-L-glutamate <=> ADP + N-Acetyl-L-glutamate 5-phosphate (R02649, EC 2.7.2.8). Catalysed by acetylglutamate kinase: argB (MPSYJ_37870).
(3) N-Acetyl-L-glutamate 5-phosphate => N-Acetyl-L-glutamate 5-semialdehyde. N-Acetyl-L-glutamate 5-semialdehyde + Orthophosphate + NADP+ <=> N-Acetyl-L-glutamate 5-phosphate + NADPH + H+ (R03443, EC 1.2.1.38). Catalysed by N-acetyl-gamma-glutamyl-phosphate reductase: argC (MPSYJ_37890).
(4) N-Acetyl-L-glutamate 5-semialdehyde => N-Acetylornithine. N-Acetylornithine + 2-Oxoglutarate <=> N-Acetyl-L-glutamate 5-semialdehyde + L-Glutamate (R02283, EC 2.6.1.11). Catalysed by acetylornithine/N-succinyldiaminopimelate aminotransferase: argD.
(5) N-Acetylornithine => L-Ornithine. N-Acetylornithine + L-Glutamate <=> L-Ornithine + N-Acetyl-L-glutamate (R02282, EC 2.3.1.35). Catalysed by glutamate N-acetyltransferase / amino-acid N-acetyltransferase: argJ.

Pentose phosphate pathway, non-oxidative phase, fructose-6P => ribose-5P (module M00007, complete in this genome)
(1) D-Fructose 6-phosphate + D-Glyceraldehyde 3-phosphate <=> D-Erythrose 4-phosphate + D-Xylulose 5-phosphate (R01067, EC 2.2.1.1). Catalysed by transketolase: MPSYJ_03610, MPSYJ_03620, tkt (MPSYJ_39670).
(2) D-Erythrose 4-phosphate + D-Fructose 6-phosphate <=> Sedoheptulose 7-phosphate + D-Glyceraldehyde 3-phosphate. Sedoheptulose 7-phosphate + D-Glyceraldehyde 3-phosphate <=> D-Erythrose 4-phosphate + D-Fructose 6-phosphate (R08575, EC 2.2.1.2). Catalysed by transaldolase: tal (MPSYJ_39680).
(3) Sedoheptulose 7-phosphate + D-Glyceraldehyde 3-phosphate <=> D-Ribose 5-phosphate + D-Xylulose 5-phosphate (R01641, EC 2.2.1.1). Catalysed by transketolase: MPSYJ_03610, MPSYJ_03620, tkt.
(4) D-Xylulose 5-phosphate <=> D-Ribulose 5-phosphate. D-Ribulose 5-phosphate <=> D-Xylulose 5-phosphate (R01529, EC 5.1.3.1). Catalysed by ribulose-phosphate 3-epimerase: rpe (MPSYJ_39980).
(5) D-Ribulose 5-phosphate <=> D-Ribose 5-phosphate. D-Ribose 5-phosphate <=> D-Ribulose 5-phosphate (R01056, EC 5.3.1.6). Catalysed by ribose 5-phosphate isomerase B: rpiB (MPSYJ_27680), derI1 (MPSYJ_33250).

Serine biosynthesis, glycerate-3P => serine (module M00020, complete in this genome)
(1) 3-Phospho-D-glycerate <=> 3-Phosphonooxypyruvate. 3-Phospho-D-glycerate + NAD+ <=> 3-Phosphonooxypyruvate + NADH + H+ (R01513, EC 1.1.1.95). Catalysed by D-3-phosphoglycerate dehydrogenase / 2-oxoglutarate reductase: serA (MPSYJ_45360).
(2) 3-Phosphonooxypyruvate <=> O-Phospho-L-serine. O-Phospho-L-serine + 2-Oxoglutarate <=> 3-Phosphonooxypyruvate + L-Glutamate (R04173, EC 2.6.1.52). Catalysed by phosphoserine aminotransferase: serC (MPSYJ_18330).
(3) O-Phospho-L-serine => L-Serine. O-Phospho-L-serine + H2O <=> L-Serine + Orthophosphate (R00582, EC 3.1.3.3). Catalysed by phosphoserine phosphatase: serB (MPSYJ_45760).

Citrate cycle, first carbon oxidation, oxaloacetate => 2-oxoglutarate (module M00010, complete in this genome)
(1) Oxaloacetate + Acetyl-CoA => Citrate. Citrate + CoA <=> Acetyl-CoA + H2O + Oxaloacetate (R00351, EC 2.3.3.1). Catalysed by citrate synthase: citA (MPSYJ_18390), gltA (MPSYJ_18430).
(2) Citrate => Isocitrate. Citrate <=> cis-Aconitate + H2O (R01325, EC 4.2.1.3). Catalysed by aconitate hydratase: acnA (MPSYJ_39450). Then: Isocitrate <=> cis-Aconitate + H2O (R01900, EC 4.2.1.3). Catalysed by aconitate hydratase: acnA. Alternatively: Citrate <=> Isocitrate (R01324, EC 4.2.1.3). Catalysed by aconitate hydratase: acnA.
(3) Isocitrate => 2-Oxoglutarate. Isocitrate + NADP+ <=> Oxalosuccinate + NADPH + H+ (R01899, EC 1.1.1.42). Catalysed by isocitrate dehydrogenase: MPSYJ_37320. Then: Oxalosuccinate <=> 2-Oxoglutarate + CO2 (R00268, EC 1.1.1.42). Catalysed by isocitrate dehydrogenase: MPSYJ_37320. Alternatively: Isocitrate + NADP+ <=> 2-Oxoglutarate + CO2 + NADPH + H+ (R00267, EC 1.1.1.42). Catalysed by isocitrate dehydrogenase: MPSYJ_37320.

Proline biosynthesis, glutamate => proline (module M00015, complete in this genome)
(1) L-Glutamate => L-Glutamyl 5-phosphate. ATP + L-Glutamate <=> ADP + L-Glutamyl 5-phosphate (R00239, EC 2.7.2.11). Catalysed by glutamate 5-kinase: proB (MPSYJ_28380).
(2) L-Glutamyl 5-phosphate => L-Glutamate 5-semialdehyde. L-Glutamate 5-semialdehyde + Orthophosphate + NADP+ <=> L-Glutamyl 5-phosphate + NADPH + H+ (R03313, EC 1.2.1.41). Catalysed by glutamate-5-semialdehyde dehydrogenase: proA (MPSYJ_28480).
(3) L-Glutamate 5-semialdehyde => (S)-1-Pyrroline-5-carboxylate. L-Glutamate 5-semialdehyde <=> (S)-1-Pyrroline-5-carboxylate + H2O (R03314). Non-enzymatic.
(4) (S)-1-Pyrroline-5-carboxylate => L-Proline. L-Proline + NADP+ <=> (S)-1-Pyrroline-5-carboxylate + NADPH + H+ (R01251, EC 1.5.1.2). Catalysed by pyrroline-5-carboxylate reductase: proC (MPSYJ_02440).

Arginine biosynthesis, ornithine => arginine (module M00844, complete in this genome)
(1) Carbamoyl phosphate + L-Ornithine => L-Citrulline. Carbamoyl phosphate + L-Ornithine <=> Orthophosphate + L-Citrulline (R01398, EC 2.1.3.3). Catalysed by ornithine carbamoyltransferase: argF (MPSYJ_37850), arcB (MPSYJ_48180).
(2) L-Citrulline + L-Aspartate => N-(L-Arginino)succinate. ATP + L-Citrulline + L-Aspartate <=> AMP + Diphosphate + N-(L-Arginino)succinate (R01954, EC 6.3.4.5). Catalysed by argininosuccinate synthase: argG (MPSYJ_37830).
(3) N-(L-Arginino)succinate => L-Arginine + Fumarate. N-(L-Arginino)succinate <=> Fumarate + L-Arginine (R01086, EC 4.3.2.1). Catalysed by argininosuccinate lyase: argH (MPSYJ_37820).

Cysteine biosynthesis, homocysteine + serine => cysteine (module M00338, complete in this genome)
(1) L-Serine + L-Homocysteine => L-Cystathionine. L-Serine + L-Homocysteine <=> L-Cystathionine + H2O (R01290, EC 4.2.1.22). Catalysed by cystathionine beta-synthase: MPSYJ_21790.
(2) L-Cystathionine => L-Cysteine. L-Cystathionine + H2O <=> L-Cysteine + Ammonia + 2-Oxobutanoate (R01001, EC 4.4.1.1). Catalysed by cystathionine gamma-lyase: MPSYJ_45220.

Methionine biosynthesis, aspartate => homoserine => methionine (module M00017, partly present)
(1) L-Aspartate => 4-Phospho-L-aspartate. Reaction R00480 (ask), as in step 1 of module M00016.
(2) 4-Phospho-L-aspartate => L-Aspartate 4-semialdehyde. Reaction R02291 (asd), as in step 2 of module M00016.
(3) L-Aspartate 4-semialdehyde => L-Homoserine. Reaction R01773 (MPSYJ_24850), as in step 3 of module M00018. Alternatively: Reaction R01775 (MPSYJ_24850), as in step 3 of module M00018.
(4) L-Homoserine => O-Succinyl-L-homoserine. Succinyl-CoA + L-Homoserine <=> CoA + O-Succinyl-L-homoserine (R01777, EC 2.3.1.46). Catalysed by homoserine O-acetyltransferase/O-succinyltransferase: metX (MPSYJ_51840).
(5) O-Succinyl-L-homoserine => L-Cystathionine. O-Succinyl-L-homoserine + L-Cysteine <=> L-Cystathionine + Succinate (R03260, EC 2.5.1.48). Catalysed by cystathionine gamma-synthase: MPSYJ_21830.
(6) From the product of step 3: L-Homoserine => O-Phospho-L-homoserine. Reaction R01771 (thrB), as in step 4 of module M00018.
(7) O-Phospho-L-homoserine => L-Cystathionine. Reaction R13363. No gene is listed for this step.
(8) L-Cystathionine => L-Homocysteine. Reaction R01286. No gene is listed for this step.
(9) L-Homocysteine => L-Methionine. 5-Methyltetrahydrofolate + L-Homocysteine <=> Tetrahydrofolate + L-Methionine (R00946, EC 2.1.1.13). Catalysed by 5-methyltetrahydrofolate--homocysteine methyltransferase: metH (MPSYJ_32190).

Tryptophan biosynthesis, chorismate => tryptophan (module M00023, partly present)
(1) Chorismate => Anthranilate. Chorismate + Ammonia <=> Anthranilate + Pyruvate + H2O (R00985, EC 4.1.3.27). Catalysed by anthranilate synthase component I: trpE (MPSYJ_38790). Alternatively: Chorismate + L-Glutamine <=> Anthranilate + Pyruvate + L-Glutamate (R00986, EC 4.1.3.27). Catalysed by anthranilate synthase component I: trpE.
(2) Anthranilate => N-(5-Phospho-D-ribosyl)anthranilate. Reaction R01073. No gene is listed for this step.
(3) N-(5-Phospho-D-ribosyl)anthranilate <=> 1-(2-Carboxyphenylamino)-1-deoxy-D-ribulose 5-phosphate (R03509, EC 5.3.1.24). Catalysed by phosphoribosyl isomerase A: priA_1.
(4) 1-(2-Carboxyphenylamino)-1-deoxy-D-ribulose 5-phosphate => Indoleglycerol phosphate. 1-(2-Carboxyphenylamino)-1-deoxy-D-ribulose 5-phosphate <=> Indoleglycerol phosphate + CO2 + H2O (R03508, EC 4.1.1.48). Catalysed by indole-3-glycerol phosphate synthase: trpC (MPSYJ_38770).
(5) Indoleglycerol phosphate => L-Tryptophan. L-Serine + Indoleglycerol phosphate <=> L-Tryptophan + D-Glyceraldehyde 3-phosphate + H2O (R02722, EC 4.2.1.20). Catalysed by tryptophan synthase alpha chain: trpA (MPSYJ_38750); tryptophan synthase beta chain: trpB (MPSYJ_38760).

Phenylalanine biosynthesis, chorismate => phenylpyruvate => phenylalanine (module M00024, partly present)
(1) Chorismate <=> Prephenate (R01715, EC 5.4.99.5). Catalysed by chorismate mutase: MPSYJ_17870, MPSYJ_19760.
(2) Prephenate => Phenylpyruvate. Prephenate <=> Phenylpyruvate + H2O + CO2 (R01373, EC 4.2.1.51). Catalysed by prephenate dehydratase: pheA (MPSYJ_12170).
(3) Phenylpyruvate => L-Phenylalanine. L-Phenylalanine + 2-Oxoglutarate <=> Phenylpyruvate + L-Glutamate (R00694, EC 2.6.1.9). Catalysed by histidinol-phosphate aminotransferase: pat, hisC, MPSYJ_53380.

Tyrosine biosynthesis, chorismate => HPP => tyrosine (module M00025, partly present)
(1) Chorismate => Prephenate. Reaction R01715 (MPSYJ_17870, MPSYJ_19760), as in step 1 of module M00024.
(2) Prephenate => 3-(4-Hydroxyphenyl)pyruvate. Prephenate + NAD+ <=> 3-(4-Hydroxyphenyl)pyruvate + CO2 + NADH + H+ (R01728, EC 1.3.1.12). Catalysed by prephenate dehydrogenase: MPSYJ_13140.
(3) 3-(4-Hydroxyphenyl)pyruvate => L-Tyrosine. L-Tyrosine + 2-Oxoglutarate <=> 3-(4-Hydroxyphenyl)pyruvate + L-Glutamate (R00734, EC 2.6.1.9). Catalysed by histidinol-phosphate aminotransferase: pat, hisC, MPSYJ_53380.

Isoleucine biosynthesis, pyruvate => 2-oxobutanoate (module M00535, partly present)
(1) Pyruvate => (R)-2-Methylmalate. Reaction R07399. No gene is listed for this step.
(2) (R)-2-Methylmalate => 2-Methylmaleate. (R)-2-Methylmalate <=> 2-Methylmaleate + H2O (R03896, EC 4.2.1.35). Catalysed by 3-isopropylmalate/(R)-2-methylmalate dehydratase large subunit: leuC (MPSYJ_45290); 3-isopropylmalate/(R)-2-methylmalate dehydratase small subunit: leuD (MPSYJ_45280).
(3) 2-Methylmaleate => D-erythro-3-Methylmalate. 2-Methylmaleate + H2O <=> D-erythro-3-Methylmalate (R03898, EC 4.2.1.35). Catalysed by 3-isopropylmalate/(R)-2-methylmalate dehydratase large subunit: leuC; 3-isopropylmalate/(R)-2-methylmalate dehydratase small subunit: leuD.
(4) D-erythro-3-Methylmalate => 2-Oxobutanoate. 2-Oxobutanoate + CO2 + NADH + H+ <=> D-erythro-3-Methylmalate + NAD+ (R00994, EC 1.1.1.85). Catalysed by 3-isopropylmalate dehydrogenase: leuB (MPSYJ_45350).

Formaldehyde assimilation, ribulose monophosphate pathway (module M00345, partly present)
(1) D-Ribulose 5-phosphate + Formaldehyde <=> D-arabino-Hex-3-ulose 6-phosphate. Reaction R05338. No gene is listed for this step.
(2) D-arabino-Hex-3-ulose 6-phosphate <=> D-Fructose 6-phosphate. Reaction R05339. No gene is listed for this step.
(3) D-Fructose 6-phosphate <=> D-Fructose 1,6-bisphosphate. ATP + D-Fructose 6-phosphate <=> ADP + D-Fructose 1,6-bisphosphate (R00756, EC 2.7.1.11). Catalysed by 6-phosphofructokinase 2: pfkB (MPSYJ_48070); ATP-dependent phosphofructokinase / diphosphate-dependent phosphofructokinase: pfkA (MPSYJ_45470).
(4) D-Fructose 1,6-bisphosphate <=> D-Glyceraldehyde 3-phosphate. D-Fructose 1,6-bisphosphate <=> Glycerone phosphate + D-Glyceraldehyde 3-phosphate (R01068, EC 4.1.2.13). Catalysed by fructose-bisphosphate aldolase, class I: MPSYJ_38160; fructose-bisphosphate aldolase, class II: fbaA (MPSYJ_04320).

Further reactions
- L-Threonine => 2-Oxobutanoate. L-Threonine <=> 2-Oxobutanoate + Ammonia (R00996, EC 4.3.1.19). Catalysed by threonine dehydratase: MPSYJ_35360, ilvA (MPSYJ_39120).
- L-Methionine => S-Adenosyl-L-methionine. Orthophosphate + Diphosphate + S-Adenosyl-L-methionine <=> ATP + L-Methionine + H2O (R00177, EC 2.5.1.6). Catalysed by S-adenosylmethionine synthetase: metK (MPSYJ_40080).
- L-Arogenate => L-Phenylalanine. L-Arogenate <=> L-Phenylalanine + H2O + CO2 (R00691, EC 4.2.1.51). Catalysed by prephenate dehydratase: pheA.
- O-Acetyl-L-serine + Hydrogen sulfide => L-Cysteine. O-Acetyl-L-serine + Hydrogen sulfide <=> L-Cysteine + Acetate (R00897, EC 2.5.1.47). Catalysed by cysteine synthase: MPSYJ_14700.
- D-Ribose 5-phosphate => 5-Phospho-alpha-D-ribose 1-diphosphate. ATP + D-Ribose 5-phosphate <=> AMP + 5-Phospho-alpha-D-ribose 1-diphosphate (R01049, EC 2.7.6.1). Catalysed by ribose-phosphate pyrophosphokinase: prs (MPSYJ_20630).
- Pyruvate => Oxaloacetate. ATP + Pyruvate + HCO3- <=> ADP + Orthophosphate + Oxaloacetate (R00344, EC 6.4.1.1). Catalysed by pyruvate carboxylase: pyc (MPSYJ_45050).
- 3-Methyl-2-oxobutanoic acid => alpha-Isopropylmalate. alpha-Isopropylmalate + CoA <=> Acetyl-CoA + 3-Methyl-2-oxobutanoic acid + H2O (R01213, EC 2.3.3.13). Catalysed by 2-isopropylmalate synthase: leuA (MPSYJ_14100).
- alpha-Isopropylmalate => (2R,3S)-3-Isopropylmalate. (2R,3S)-3-Isopropylmalate <=> alpha-Isopropylmalate (R10170, EC 4.2.1.33). Catalysed by 3-isopropylmalate/(R)-2-methylmalate dehydratase large subunit: leuC; 3-isopropylmalate/(R)-2-methylmalate dehydratase small subunit: leuD.
- (2R,3S)-3-Isopropylmalate => 4-Methyl-2-oxopentanoate. (2R,3S)-3-Isopropylmalate + NAD+ <=> 4-Methyl-2-oxopentanoate + CO2 + NADH + H+ (R10052, EC 1.1.1.85). Catalysed by 3-isopropylmalate dehydrogenase: leuB.
- L-Aspartate => L-Asparagine. ATP + L-Aspartate + L-Glutamine + H2O <=> AMP + Diphosphate + L-Asparagine + L-Glutamate (R00578, EC 6.3.5.4). Catalysed by asparagine synthase (glutamine-hydrolysing): asnB_1 (MPSYJ_30960), asnB_2 (MPSYJ_43920).
- L-Glutamate => L-Glutamine. ATP + L-Glutamate + Ammonia <=> ADP + Orthophosphate + L-Glutamine (R00253, EC 6.3.1.2). Catalysed by glutamine synthetase: glnT (MPSYJ_14160), glnN (MPSYJ_27860), glnA_1 (MPSYJ_30650), glnA_2 (MPSYJ_30730), glnA3 (MPSYJ_34540), glnA_3 (MPSYJ_35660), MPSYJ_43900, MPSYJ_47840.
- L-Glutamine => L-Glutamate. 2 L-Glutamate + NADP+ <=> L-Glutamine + 2-Oxoglutarate + NADPH + H+ (R00114, EC 1.4.1.13). Catalysed by glutamate synthase (NADPH) large chain: MPSYJ_11860, MPSYJ_38700; glutamate synthase (NADPH) small chain: gltD (MPSYJ_11870), MPSYJ_38690.
- L-Threonine <=> Glycine. L-Threonine <=> Glycine + Acetaldehyde (R00751, EC 4.1.2.48). Catalysed by threonine aldolase: ltaE (MPSYJ_54980).
- Glycine <=> L-Serine. 5,10-Methylenetetrahydrofolate + Glycine + H2O <=> Tetrahydrofolate + L-Serine (R00945, EC 2.1.2.1). Catalysed by glycine hydroxymethyltransferase: glyA (MPSYJ_21980).
- L-Serine => Pyruvate. L-Serine <=> Pyruvate + Ammonia (R00220, EC 4.3.1.17, 4.3.1.19). Catalysed by L-serine dehydratase: sdaA (MPSYJ_08440); threonine dehydratase: MPSYJ_35360, ilvA.
- 2-Oxoglutarate <=> L-Glutamate. L-Alanine + 2-Oxoglutarate <=> Pyruvate + L-Glutamate (R00258, EC 2.6.1.2). Catalysed by alanine-synthesizing transaminase: MPSYJ_04740.
- (S)-1-Pyrroline-5-carboxylate => L-Proline. L-Proline + NAD+ <=> (S)-1-Pyrroline-5-carboxylate + NADH + H+ (R01248, EC 1.5.1.2). Catalysed by pyrroline-5-carboxylate reductase: proC.
- O-Phospho-L-serine => L-Cysteine. O-Phospho-L-serine + Hydrogen sulfide <=> L-Cysteine + Orthophosphate (R07274, EC 2.5.1.47). Catalysed by cysteine synthase: MPSYJ_14700.
- L-Histidinol => L-Histidine. L-Histidinol + 2 NAD+ + H2O <=> L-Histidine + 2 NADH + 2 H+ (R01158, EC 1.1.1.23). Catalysed by histidinol dehydrogenase: hisD.
- L-Leucine <=> 4-Methyl-2-oxopentanoate. L-Leucine + 2-Oxoglutarate <=> 4-Methyl-2-oxopentanoate + L-Glutamate (R01090, EC 2.6.1.42). Catalysed by branched-chain amino acid aminotransferase: MPSYJ_23490, ilvE.

Modules complete in this genome
- Valine/isoleucine biosynthesis, pyruvate => valine / 2-oxobutanoate => isoleucine (M00019)
- Serine biosynthesis, glycerate-3P => serine (M00020)
- Shikimate pathway, phosphoenolpyruvate + erythrose-4P => chorismate (M00022)
- Histidine biosynthesis, PRPP => histidine (M00026)
- Ornithine biosynthesis, glutamate => ornithine (M00028)
- Cysteine biosynthesis, homocysteine + serine => cysteine (M00338)
- Citrate cycle, first carbon oxidation, oxaloacetate => 2-oxoglutarate (M00010)
- Glycolysis, core module involving three-carbon compounds (M00002)
- PRPP biosynthesis, ribose-5P => PRPP (M00005)
- Pentose phosphate pathway, non-oxidative phase, fructose-6P => ribose-5P (M00007)
- Proline biosynthesis, glutamate => proline (M00015)
- Lysine biosynthesis, succinyl-DAP pathway, aspartate => lysine (M00016)
- Threonine biosynthesis, aspartate => homoserine => threonine (M00018)
- Isoleucine biosynthesis, threonine => 2-oxobutanoate => isoleucine (M00570)
- Leucine biosynthesis, 2-oxoisovalerate => 2-oxoisocaproate (M00432)
- Arginine biosynthesis, ornithine => arginine (M00844)
